A KEGG organism pathway
Organism: Citrobacter amalonaticus FDAARGOS_165 (Prokaryotes > Bacteria > Enterobacteria > Citrobacter)
Genes are placed on KEGG's reference pathway by orthology. The organism may not use every step.
Only part of this genome's gene assignments is listed here.

## Reaction sequence 1
1) D-Fructose 6-phosphate => D-Glucosamine 6-phosphate. L-Glutamine + D-Fructose 6-phosphate <=> L-Glutamate + D-Glucosamine 6-phosphate (R00768, EC 2.6.1.16). Catalysed by glutamine---fructose-6-phosphate transaminase (isomerizing): glmS (AL524_03110).
2) D-Glucosamine 6-phosphate <=> alpha-D-Glucosamine 1-phosphate. alpha-D-Glucosamine 1-phosphate <=> D-Glucosamine 6-phosphate (R02060, EC 5.4.2.10). Catalysed by phosphoglucosamine mutase: AL524_23890.
3) alpha-D-Glucosamine 1-phosphate => N-Acetyl-alpha-D-glucosamine 1-phosphate. Acetyl-CoA + alpha-D-Glucosamine 1-phosphate <=> CoA + N-Acetyl-alpha-D-glucosamine 1-phosphate (R05332, EC 2.3.1.157). Catalysed by bifunctional UDP-N-acetylglucosamine pyrophosphorylase / glucosamine-1-phosphate N-acetyltransferase: glmU (AL524_03115).
4) N-Acetyl-alpha-D-glucosamine 1-phosphate => UDP-N-acetyl-alpha-D-glucosamine. UTP + N-Acetyl-alpha-D-glucosamine 1-phosphate <=> Diphosphate + UDP-N-acetyl-alpha-D-glucosamine (R00416, EC 2.7.7.23). Catalysed by bifunctional UDP-N-acetylglucosamine pyrophosphorylase / glucosamine-1-phosphate N-acetyltransferase: glmU.
5) UDP-N-acetyl-alpha-D-glucosamine => UDP-N-acetyl-3-(1-carboxyvinyl)-D-glucosamine. Phosphoenolpyruvate + UDP-N-acetyl-alpha-D-glucosamine <=> UDP-N-acetyl-3-(1-carboxyvinyl)-D-glucosamine + Orthophosphate (R00660, EC 2.5.1.7). Catalysed by UDP-N-acetylglucosamine 1-carboxyvinyltransferase: murA (AL524_23955).
6) UDP-N-acetyl-3-(1-carboxyvinyl)-D-glucosamine => UDP-N-acetylmuramate. UDP-N-acetylmuramate + NAD+ <=> UDP-N-acetyl-3-(1-carboxyvinyl)-D-glucosamine + NADH + H+ (R03191, EC 1.3.1.98). Catalysed by UDP-N-acetylmuramate dehydrogenase: AL524_04640. Alternatively: UDP-N-acetylmuramate + NADP+ <=> UDP-N-acetyl-3-(1-carboxyvinyl)-D-glucosamine + NADPH + H+ (R03192, EC 1.3.1.98). Catalysed by UDP-N-acetylmuramate dehydrogenase: AL524_04640.

## Reaction sequence 2
1) alpha-D-Glucose => alpha-D-Glucose 6-phosphate. ATP + alpha-D-Glucose <=> ADP + alpha-D-Glucose 6-phosphate (R01786, EC 2.7.1.2). Catalysed by glucokinase: AL524_10175.
2) alpha-D-Glucose 6-phosphate <=> D-Glucose 1-phosphate. D-Glucose 1-phosphate <=> alpha-D-Glucose 6-phosphate (R00959, EC 5.4.2.2). Catalysed by phosphoglucomutase: AL524_19235.
3) D-Glucose 1-phosphate <=> UDP-glucose. UTP + D-Glucose 1-phosphate <=> Diphosphate + UDP-glucose (R00289, EC 2.7.7.9). Catalysed by UTP--glucose-1-phosphate uridylyltransferase: AL524_11715, galU (AL524_14030).

## Reaction sequence 3
1) D-Fructose 6-phosphate <=> D-Mannose 6-phosphate. D-Mannose 6-phosphate <=> D-Fructose 6-phosphate (R00772, EC 5.3.1.8). Catalysed by mannose-6-phosphate isomerase: AL524_15685.
2) D-Mannose 6-phosphate <=> D-Mannose 1-phosphate (R01818, EC 5.4.2.8). Catalysed by phosphomannomutase: AL524_11685.
3) D-Mannose 1-phosphate <=> GDP-mannose. GTP + D-Mannose 1-phosphate <=> Diphosphate + GDP-mannose (R00885, EC 2.7.7.13). Catalysed by mannose-1-phosphate guanylyltransferase: AL524_11680.

## Reaction sequence 4
1) alpha-D-Galactose => alpha-D-Galactose 1-phosphate. ATP + alpha-D-Galactose <=> ADP + alpha-D-Galactose 1-phosphate (R01092, EC 2.7.1.6). Catalysed by galactokinase: AL524_18830.
2) alpha-D-Galactose 1-phosphate <=> UDP-alpha-D-galactose. UDP-glucose + alpha-D-Galactose 1-phosphate <=> D-Glucose 1-phosphate + UDP-alpha-D-galactose (R00955, EC 2.7.7.12). Catalysed by UDPglucose--hexose-1-phosphate uridylyltransferase: AL524_18825.

## Further reactions
  1,6-Anhydro-N-acetyl-beta-muramate => N-Acetylmuramic acid 6-phosphate. ATP + 1,6-Anhydro-N-acetyl-beta-muramate + H2O <=> ADP + N-Acetylmuramic acid 6-phosphate (R12755, EC 2.7.1.170). Catalysed by anhydro-N-acetylmuramic acid kinase: AL524_15800.
  UDP-glucose => UDP-glucuronate. UDP-glucose + H2O + 2 NAD+ <=> UDP-glucuronate + 2 NADH + 2 H+ (R00286, EC 1.1.1.22). Catalysed by UDPglucose 6-dehydrogenase: AL524_11775.
  N-Acetyl-D-glucosamine => N-Acetyl-D-glucosamine 6-phosphate. ATP + N-Acetyl-D-glucosamine <=> ADP + N-Acetyl-D-glucosamine 6-phosphate (R01201, EC 2.7.1.59). Catalysed by N-acetylglucosamine kinase: AL524_16740, AL524_23665.
  UDP-glucose <=> UDP-alpha-D-galactose (R00291, EC 5.1.3.2). Catalysed by UDP-glucose 4-epimerase: galE (AL524_18820).
  D-Glucosamine 6-phosphate => D-Fructose 6-phosphate. D-Glucosamine 6-phosphate + H2O <=> D-Fructose 6-phosphate + Ammonia (R00765, EC 3.5.99.6). Catalysed by glucosamine-6-phosphate deaminase: AL524_19305.
  UDP-N-acetyl-alpha-D-glucosamine <=> UDP-N-acetyl-D-mannosamine (R00420, EC 5.1.3.14). Catalysed by UDP-N-acetylglucosamine 2-epimerase (non-hydrolysing): AL524_03415.
  Chitin => N-Acetyl-D-glucosamine. Chitin + H2O <=> N-Acetyl-D-glucosamine + Chitin (R01206, EC 3.2.1.14). Catalysed by chitinase: AL524_16495.
  N-Acetyl-D-mannosamine => N-Acetyl-D-mannosamine 6-phosphate. ATP + N-Acetyl-D-mannosamine <=> ADP + N-Acetyl-D-mannosamine 6-phosphate (R02705, EC 2.7.1.60). Catalysed by N-acylmannosamine kinase: AL524_00375.
  N-Acetyl-D-mannosamine 6-phosphate <=> N-Acetyl-D-glucosamine 6-phosphate. N-Acetyl-D-glucosamine 6-phosphate <=> N-Acetyl-D-mannosamine 6-phosphate (R02087, EC 5.1.3.9). Catalysed by N-acylglucosamine-6-phosphate 2-epimerase: AL524_00380, AL524_07930.
  N-Acetyl-D-glucosamine 6-phosphate => D-Glucosamine 6-phosphate. N-Acetyl-D-glucosamine 6-phosphate + H2O <=> D-Glucosamine 6-phosphate + Acetate (R02059, EC 3.5.1.25). Catalysed by N-acetylglucosamine-6-phosphate deacetylase: nagA (AL524_10135), AL524_19310.
  N-Acetyl-D-glucosamine => N-Acetyl-D-glucosamine 6-phosphate. Protein N(pi)-phospho-L-histidine + N-Acetyl-D-glucosamine <=> Protein histidine + N-Acetyl-D-glucosamine 6-phosphate (R05199, EC 2.7.1.193). Catalysed by N-acetylglucosamine PTS system EIICBA or EIICB component: AL524_19300.
  Chitin => Chitobiose. Chitin + H2O <=> Chitobiose + Chitin (R02334, EC 3.2.1.14). Catalysed by chitinase: AL524_16495.
  Chitobiose => N-Acetyl-D-glucosamine. Chitobiose + H2O <=> 2 N-Acetyl-D-glucosamine (R00022, EC 3.2.1.52). Catalysed by beta-N-acetylhexosaminidase: AL524_16815.
  N-Acetylmuramic acid 6-phosphate <=> N-Acetyl-D-glucosamine 6-phosphate. (R)-Lactate + N-Acetyl-D-glucosamine 6-phosphate <=> N-Acetylmuramic acid 6-phosphate + H2O (R08555, EC 4.2.1.126). Catalysed by N-acetylmuramic acid 6-phosphate etherase: murQ (AL524_09320).
  alpha-D-Glucose 6-phosphate <=> beta-D-Fructose 6-phosphate (R02740, EC 5.3.1.9). Catalysed by glucose-6-phosphate isomerase: AL524_05000; glucose-6-phosphate isomerase, archaeal: AL524_22330, AL524_22335.
  alpha-D-Glucose 6-phosphate <=> D-Fructose 6-phosphate (R13199, EC 5.3.1.9). Catalysed by glucose-6-phosphate isomerase: AL524_05000; glucose-6-phosphate isomerase, archaeal: AL524_22330, AL524_22335.
  D-Glucose 1-phosphate <=> ADP-glucose. ATP + D-Glucose 1-phosphate <=> Diphosphate + ADP-glucose (R00948, EC 2.7.7.27). Catalysed by glucose-1-phosphate adenylyltransferase: glgC (AL524_01310).
  D-Glucose 1-phosphate => dTDP-glucose. dTTP + D-Glucose 1-phosphate <=> Diphosphate + dTDP-glucose (R02328, EC 2.7.7.24). Catalysed by glucose-1-phosphate thymidylyltransferase: rfbA (AL524_03430).
  1,4-beta-D-Xylan => D-Xylose. D-Xylose + 1,4-beta-D-Xylan <=> 1,4-beta-D-Xylan + H2O (R01433, EC 3.2.1.37). Catalysed by xylan 1,4-beta-xylosidase: AL524_06570.
  D-Mannose => D-Mannose 6-phosphate. Protein N(pi)-phospho-L-histidine + D-Mannose <=> Protein histidine + D-Mannose 6-phosphate (R02630, EC 2.7.1.191). Catalysed by mannose PTS system EIIA component: AL524_22310; mannose PTS system EIIAB component: AL524_24970.
  D-Fructose => D-Fructose 6-phosphate. ATP + D-Fructose <=> ADP + D-Fructose 6-phosphate (R00760, EC 2.7.1.4). Catalysed by fructokinase: AL524_21010.
  D-Glucose => alpha-D-Glucose 6-phosphate. Protein N(pi)-phospho-L-histidine + D-Glucose <=> Protein histidine + alpha-D-Glucose 6-phosphate (R02738, EC 2.7.1.199). Catalysed by glucose PTS system EIICB or EIICBA component: AL524_16845; maltose/glucose PTS system EIICB component: AL524_07925, AL524_10145, AL524_15700; glucose PTS system EIICBA or EIICB component: AL524_20340.
  N-Acetyl-D-galactosamine => N-Acetyl-D-galactosamine 6-phosphate. N-Acetyl-D-galactosamine + Protein N(pi)-phospho-L-histidine <=> N-Acetyl-D-galactosamine 6-phosphate + Protein histidine (R08366, EC 2.7.1.-). Catalysed by N-acetylgalactosamine PTS system EIIB component: AL524_23685; N-acetylgalactosamine PTS system EIID component: AL524_23695.
  N-Acetyl-D-galactosamine 6-phosphate => D-Galactosamine 6-phosphate. N-Acetyl-D-galactosamine 6-phosphate + H2O <=> D-Galactosamine 6-phosphate + Acetate (R05168, EC 3.5.1.-). Catalysed by N-acetylgalactosamine-6-phosphate deacetylase: nagA (AL524_23705).

Name of this pathway: Amino sugar and nucleotide sugar metabolism - Citrobacter amalonaticus FDAARGOS_165
KEGG pathway caf00520
Class: Metabolism > Glycan biosynthesis and metabolism

## Modules complete in this genome
  UDP-Glc biosynthesis, Glc => UDP-Glc (M00549)
  UDP-Gal biosynthesis, Gal => UDP-Gal (M00554)
  UDP-GlcNAc biosynthesis, prokaryotes, Fru-6P => UDP-GlcNAc (M00909)
  UDP-MurNAc biosynthesis, Fru-6P => UDP-MurNAc (M00995)
  GDP-Man biosynthesis, Fru-6P => GDP-Man (M01000)
